One subsystem of KBase model GCF_001606025.1, a genome-scale metabolic model of Psychrobacter alimentarius: 9 reactions and 21 genes.
The model file names no subsystems; reactions are grouped by the subsystem or pathway that their identifiers have in BiGG, VMH, KEGG or MetaCyc, so a group may be only a fragment of its pathway.

reaction | equation | compartment | EC | gene rule | PMID
hydrogenase (ubiquinone-8: 2 protons) | 2 H+ [cytosol] + H2 [cytosol] + Ubiquinone-8 [cytosol] → 2 H+ [extracellular space] + Ubiquinol-8 [cytosol] | several | 1.18.99.1 | A3K91_RS04175 | -
succinate dehyrdogenase | FADH2 + Ubiquinone-8 → FAD + H+ + Ubiquinol-8 | cytosol | - | (sdhA and A3K91_RS00635) or sdhC or sdhD | -
Glucose dehydrogenase (ubiquinone-8 as acceptor) | H2O [cytosol] + D-Glucose [cytosol] + Ubiquinone-8 [extracellular space] → H+ [cytosol] + GLCN [cytosol] + Ubiquinol-8 [extracellular space] | several | - | A3K91_RS05625 | -
NAD(P) transhydrogenase | NADH [cytosol] + NADP [cytosol] + 2 H+ [extracellular space] ⇌ NAD [cytosol] + NADPH [cytosol] + 2 H+ [cytosol] | several | 1.6.1.1 | (A3K91_RS03215 and A3K91_RS03210 and A3K91_RS03220) or sthA | -
lactate oxidation | L-Lactate + Ubiquinone-8 → Pyruvate + Ubiquinol-8 | cytosol | 1.1.2.3 | A3K91_RS10575 and lldD and A3K91_RS13845 | -
Nitrate reductase (Ubiquinol-8) | 2 H+ [cytosol] + Nitrate [cytosol] + Ubiquinol-8 [cytosol] → H2O [cytosol] + 2 H+ [extracellular space] + Nitrite [cytosol] + Ubiquinone-8 [cytosol] | several | 1.7.99.4 | A3K91_RS06110 | -
Nitrate reductase (Menaquinol-8) | 2 H+ [cytosol] + Nitrate [cytosol] + Menaquinol 8 [cytosol] ⇌ H2O [cytosol] + 2 H+ [extracellular space] + Nitrite [cytosol] + Menaquinone 8 [cytosol] | several | - | (nirB and A3K91_RS06105) or A3K91_RS06110 | -
L-Lactate dehydrogenase (menaquinone) | L-Lactate + Menaquinone 8 → Pyruvate + Menaquinol 8 | cytosol | 1.1.2.3 | A3K91_RS10575 and lldD and A3K91_RS13845 | -
cytochrome oxidase bd (menaquinol-8: 2 protons) | 0.5 O2 [cytosol] + 2 H+ [cytosol] + Menaquinol 8 [cytosol] → H2O [cytosol] + 2 H+ [extracellular space] + Menaquinone 8 [cytosol] | several | - | A3K91_RS04690 or A3K91_RS04175 or petA or cyoC or cydB or sdhC or cyoB | -

Subsystem: Oxidative Phosphorylation